filtered-Reactions.tbl (DriesClose/Validation-PaRMMoSaHN): L-valine degradation I
Organism: an organism or community that the file does not name
3 reactions and 1 gene.

1. L-Leucine:2-oxoglutarate aminotransferase, EC 2.6.1.42
   2-Oxoglutarate + L-Leucine ⇌ L-Glutamate + 4MOP  (cytosol)
   Genes: BPNJPA_04765

2. L-Valine:2-oxoglutarate aminotransferase, EC 2.6.1.42
   2-Oxoglutarate + L-Valine ⇌ L-Glutamate + 3-Methyl-2-oxobutanoate  (cytosol)
   Genes: BPNJPA_04765

3. L-Isoleucine:2-oxoglutarate aminotransferase, EC 2.6.1.42
   2-Oxoglutarate + L-Isoleucine ⇌ L-Glutamate + 3MOP  (cytosol)
   Genes: BPNJPA_04765